Caprolactam degradation in Mycobacterium canettii CIPT 140070010
Subsystem of Path2Models BMID000000142841, a genome-scale metabolic model of Mycobacterium canettii CIPT 140070010. It holds 2 reactions and 24 genes.
The model assigns no subsystems; reactions are grouped by the KEGG pathway of their KEGG reaction, so a group may be only a fragment of its pathway. Arrows are two-way because the pipeline did not curate directions.

1. (3S)-3-hydroxyacyl-CoA hydro-lyase, EC 4.2.1.17
   H2O + 2,3-didehydroadipoyl-CoA <-> 3-hydroxyadipyl-CoA  (intracellular)
   Genes: BN42_10266 or BN42_20180 or BN42_20374 or BN42_20424 or BN42_20426 or BN42_20691 or BN42_20789 or BN42_20918 or BN42_20919 or BN42_21000 or BN42_21001 or BN42_21395 or BN42_30228 or BN42_40438 or BN42_40653 or BN42_40816 or BN42_41044 or BN42_50034 or BN42_90007 or BN42_90045 or BN42_90296 or BN42_20640

2. (S)-3-hydroxyacyl-CoA:NAD+ oxidoreductase, EC 1.1.1.157, 1.1.1.35
   H(+) + NADH(2-) + 3-oxoadipyl-CoA(5-) <-> 3-hydroxyadipyl-CoA + NAD(+)  (intracellular)
   Genes: BN42_20192 or BN42_21646 or BN42_20640